One subsystem of Pseudomonas_aeruginosa_M37351_SEED_model (liaochen1988/Source_code_for_Pseudomonas_Metabolomics_Paper), a genome-scale metabolic model of Pseudomonas aeruginosa: 7 reactions and 26 genes.
The model file names no subsystems; reactions are grouped by the subsystem or pathway that their identifiers have in BiGG, VMH, KEGG or MetaCyc, so a group may be only a fragment of its pathway.

1. (S)-3-Hydroxybutanoyl-CoA:NAD+ oxidoreductase, EC 1.1.1.211, 1.1.1.35
   NAD + (S)-3-Hydroxybutyryl-CoA <=> NADH + H+ + Acetoacetyl-CoA  (cytosol_0)
   Genes: ((fig|287.6623.peg.3870 or fig|287.6623.peg.2629 or fig|287.6623.peg.6165 or fig|287.6623.peg.2747 or fig|287.6623.peg.4433) and unknown gene) or (fig|287.6623.peg.2747 or fig|287.6623.peg.2629 or fig|287.6623.peg.3870 or fig|287.6623.peg.6165 or fig|287.6623.peg.4433)

2. Acetyl-CoA:acetyl-CoA C-acetyltransferase, EC 2.3.1.9
   2 Acetyl-CoA <=> CoA + Acetoacetyl-CoA  (cytosol_0)
   Genes: (fig|287.6623.peg.4923 or fig|287.6623.peg.3869 or fig|287.6623.peg.4432 or fig|287.6623.peg.2746 or fig|287.6623.peg.5443 or fig|287.6623.peg.5738) or (fig|287.6623.peg.3109 or fig|287.6623.peg.4923 or fig|287.6623.peg.5049 or fig|287.6623.peg.3869 or fig|287.6623.peg.5443 or fig|287.6623.peg.2746)

3. Glutaryl-CoA:(acceptor) 2,3-oxidoreductase (decarboxylating), EC 1.3.99.7
   FAD + H+ + Glutaryl-CoA <=> CO2 + Crotonyl-CoA + FADH2  (cytosol_0)
   Genes: fig|287.6623.peg.544

4. Butanoyl-CoA:oxygen 2-oxidoreductase, EC 1.3.3.6, 1.3.8.1, 1.3.99.-
   Crotonyl-CoA + FADH2 => FAD + H+ + Butyryl-CoA  (cytosol_0)
   Genes: fig|287.6623.peg.3123

5. (S)-3-Hydroxybutanoyl-CoA hydro-lyase, EC 4.2.1.-, 4.2.1.17, 4.2.1.55
   (S)-3-Hydroxybutyryl-CoA <=> H2O + Crotonyl-CoA  (cytosol_0)
   Genes: fig|287.6623.peg.2747 or fig|287.6623.peg.6165 or fig|287.6623.peg.4163 or fig|287.6623.peg.4433 or fig|287.6623.peg.1524 or fig|287.6623.peg.2220 or fig|287.6623.peg.4893 or fig|287.6623.peg.4251 or fig|287.6623.peg.1968

6. primary_alcohol:NAD+ oxidoreductase, EC 1.1.1.1, 1.1.1.71
   NAD + 1-Alcohol <=> NADH + H+ + RCHO  (cytosol_0)
   Genes: fig|287.6623.peg.6163 or fig|287.6623.peg.6411 or fig|287.6623.peg.3100 or fig|287.6623.peg.3298 or fig|287.6623.peg.2102

7. (S)-3-Hydroxybutanoyl-CoA 3-epimerase, EC 5.1.2.3
   (S)-3-Hydroxybutyryl-CoA <=> (R)-3-Hydroxybutanoyl-CoA  (cytosol_0)
   Genes: (fig|287.6623.peg.6165 or fig|287.6623.peg.2747 or fig|287.6623.peg.4433) or (fig|287.6623.peg.2747 or fig|287.6623.peg.6165 or fig|287.6623.peg.4433)

Genes: fig|287.6623.peg.3870, fig|287.6623.peg.2629, fig|287.6623.peg.6165, fig|287.6623.peg.2747, fig|287.6623.peg.4433, fig|287.6623.peg.4923, fig|287.6623.peg.3869, fig|287.6623.peg.4432, fig|287.6623.peg.2746, fig|287.6623.peg.5443, fig|287.6623.peg.5738, fig|287.6623.peg.3109, fig|287.6623.peg.5049, fig|287.6623.peg.544, fig|287.6623.peg.3123, fig|287.6623.peg.6163, fig|287.6623.peg.6411, fig|287.6623.peg.3100, fig|287.6623.peg.3298, fig|287.6623.peg.2102, fig|287.6623.peg.4163, fig|287.6623.peg.1524, fig|287.6623.peg.2220, fig|287.6623.peg.4893, fig|287.6623.peg.4251, fig|287.6623.peg.1968

Subsystem: Fatty Acid Degradation